Nucleotide salvage pathway in Acinetobacter baumannii AB 515 8
Subsystem of AGORA2 Acinetobacter baumannii AB 515 8, a genome-scale metabolic model of Acinetobacter baumannii AB 515 8, version 2.01. It holds 3 reactions and 2 genes.

1. Guanine Phosphoribosyltransferase (GUAPRT), EC 2.4.2.22, 2.4.2.7, 2.4.2.8
   Guanine + 5-Phospho-alpha-D-ribose 1-diphosphate -> GMP + Diphosphate  (cytosol)
   Genes: B761_RS0115740

2. Hypoxanthine Phosphoribosyltransferase (Hypoxanthine) (HXPRT), EC 2.4.2.8
   Hypoxanthine + 5-Phospho-alpha-D-ribose 1-diphosphate -> IMP + Diphosphate  (cytosol)
   Genes: B761_RS0115740

3. uracil phosphoribosyltransferase (UPPRT), EC 2.4.2.9
   5-Phospho-alpha-D-ribose 1-diphosphate + uracil -> Diphosphate + UMP  (cytosol)
   Genes: unknown gene and B761_RS0100545